One subsystem of P1_B8 (Mvgnu/glyclact), a genome-scale metabolic model of an organism or community that the file does not name: 3 reactions and 1 gene.
The model file names no subsystems; reactions are grouped by the subsystem or pathway that their identifiers have in BiGG, VMH, KEGG or MetaCyc, so a group may be only a fragment of its pathway.

reaction | equation | compartment | EC | gene rule | PMID
2 aminoethylphosphonate pyruvate transaminase | 2-Aminoethylphosphonate + Pyruvate <=> L-Alanine + Phosphonoacetaldehyde + H+ | cytosol | - | - | -
Phosphonoaldehyde dehydrogenase   NADH | NADH + O2 + Phosphonoacetaldehyde <=> H2O + NAD+ + Phosphonoacetate | cytosol | - | - | -
Phosphonoacetate hydrolase | H2O + Phosphonoacetate => Acetate + Phosphate | cytosol | - | MOOJMJEB_03468 | -

Subsystem: Phosphonate and phosphinate metabolism